Pathway: Cationic antimicrobial peptide (CAMP) resistance - Helicobacter pylori OK310
KEGG pathway hpyl01503
Organism: Helicobacter pylori OK310 (Prokaryotes > Bacteria > Campylobacterota > Helicobacter)
The steps and any description are KEGG's general ones. This genome's genes are matched to them by orthology.
Class: Human Diseases > Drug resistance: antimicrobial

Cationic antimicrobial peptides (CAMPs) play an important role in host defense against microbial infection and are key components of the innate immune response. These are found among all classes of life ranging from prokaryotes to humans. In addition to the natural peptides, thousands of synthetic variants have been produced. CAMPs weaken the integrity of the bacterial inner and outer membranes and subsequently kill bacterial cells. On the other hand, bacteria have developed a number of mechanisms against CAMPs. These resistance mechanisms include decreased affinity to CAMPs by substitution of anionic cell surface constituents with cationic molecules; biosynthesis and crosslinking of cell envelope components; external trapping mechanisms that bind or neutralize the CAMPs by direct secretion of proteins, or the release of CAMPs binding molecules from the host cell surface; membrane efflux pumps; and production of peptidases.

[Interactions and regulation (reference wiring, genes placed by orthology)]
lpxA activates KDO2-lipid A.

[Genes]
HPOK310_0020: lipid A phosphoethanolamine transferase [K03760; EC 2.7.8.43]
amiA (HPOK310_0571): N-acetylmuramoyl-L-alanine amidase [K01448; EC 3.5.1.28]
htrA (HPOK310_0431): protease DO [K04771; EC 3.4.21.107]
hefB (HPOK310_0730): membrane fusion protein of the hefABC efflux system HefB [K03585]
lpxA (HPOK310_0029): UDP-N-acetylglucosamine acyltransferase [K00677; EC 2.3.1.129]
